One subsystem of Bacillus_sp._bc15 (ranjanpornl/smetana_tests), a genome-scale metabolic model of Bacillus sp. bc15: 5 reactions and 3 genes.
The model file names no subsystems; reactions are grouped by the subsystem or pathway that their identifiers have in BiGG, VMH, KEGG or MetaCyc, so a group may be only a fragment of its pathway.

- DGDP + H+ + Phosphoenolpyruvate -> DGTP + Pyruvate in the cytosol. DGTP:pyruvate 2-O-phosphotransferase, cytosol (EC 2.7.1.40), encoded by BUA87_RS08170.
- ATP + Reduced FMN -> DATP + FMN C17H19N4O9P + H2O in the cytosol. ANTDR, encoded by BUA87_RS21705.
- Allantoate + H2O <-> (-)-Ureidoglycolate + Urea in the cytosol. ATAH_1, no gene assigned.
- ATP + IDP <-> ADP + ITP in the cytosol. Nucleoside diphosphate kinase  ATPIDP (EC 2.7.4.6), encoded by BUA87_RS10010.
- Reduced FMN + GTP -> DGTP + FMN C17H19N4O9P + H2O in the cytosol. RNTR2_2, encoded by BUA87_RS21705.

Subsystem: Purine metabolism